Pathway: Metabolic pathways - Aeromicrobium wangtongii (part 2 of 7)
KEGG pathway awn01100
Organism: Aeromicrobium wangtongii (Prokaryotes > Bacteria > Actinomycetota > Aeromicrobium)
The steps and any description are KEGG's general ones. This genome's genes are matched to them by orthology.

## Histidine biosynthesis, PRPP => histidine (module M00026, complete in this genome)
4. 5-(5-Phospho-D-ribosylaminoformimino)-1-(5-phosphoribosyl)-imidazole-4-carboxamide <=> N-(5'-Phospho-D-1'-ribulosylformimino)-5-amino-1-(5''-phospho-D-ribosyl)-4-imidazolecarboxamide (R04640, EC 5.3.1.16). Catalysed by phosphoribosyl isomerase A: priA (NQV15_07090).
5. N-(5'-Phospho-D-1'-ribulosylformimino)-5-amino-1-(5''-phospho-D-ribosyl)-4-imidazolecarboxamide <=> D-erythro-1-(Imidazol-4-yl)glycerol 3-phosphate. N-(5'-Phospho-D-1'-ribulosylformimino)-5-amino-1-(5''-phospho-D-ribosyl)-4-imidazolecarboxamide + L-Glutamine <=> D-erythro-1-(Imidazol-4-yl)glycerol 3-phosphate + 1-(5'-Phosphoribosyl)-5-amino-4-imidazolecarboxamide + L-Glutamate (R04558, EC 4.3.2.10). Catalysed by imidazole glycerol-phosphate synthase subunit HisF: hisF (NQV15_07100); imidazole glycerol-phosphate synthase subunit HisH: hisH (NQV15_07075).
6. D-erythro-1-(Imidazol-4-yl)glycerol 3-phosphate <=> 3-(Imidazol-4-yl)-2-oxopropyl phosphate. D-erythro-1-(Imidazol-4-yl)glycerol 3-phosphate <=> 3-(Imidazol-4-yl)-2-oxopropyl phosphate + H2O (R03457, EC 4.2.1.19). Catalysed by imidazoleglycerol-phosphate dehydratase: hisB (NQV15_07070).
7. 3-(Imidazol-4-yl)-2-oxopropyl phosphate <=> L-Histidinol phosphate. L-Histidinol phosphate + 2-Oxoglutarate <=> 3-(Imidazol-4-yl)-2-oxopropyl phosphate + L-Glutamate (R03243, EC 2.6.1.9). Catalysed by histidinol-phosphate aminotransferase: NQV15_07065, NQV15_17360.
8. L-Histidinol phosphate <=> L-Histidinol. L-Histidinol phosphate + H2O <=> L-Histidinol + Orthophosphate (R03013, EC 3.1.3.15). Catalysed by histidinol-phosphatase: NQV15_13385.
9. L-Histidinol <=> L-Histidinal. L-Histidinol + NAD+ <=> L-Histidinal + NADH + H+ (R03012, EC 1.1.1.23). Catalysed by histidinol dehydrogenase: hisD (NQV15_07060).
10. L-Histidinal <=> L-Histidine. L-Histidinal + H2O + NAD+ <=> L-Histidine + NADH + H+ (R01163, EC 1.1.1.23). Catalysed by histidinol dehydrogenase: hisD.

## Glycolysis (Embden-Meyerhof pathway), glucose => pyruvate (module M00001, complete in this genome)
1. alpha-D-Glucose <=> alpha-D-Glucose 6-phosphate. ATP + alpha-D-Glucose <=> ADP + alpha-D-Glucose 6-phosphate (R01786, EC 2.7.1.2). Catalysed by glucokinase: NQV15_06825, NQV15_06830.
2. alpha-D-Glucose 6-phosphate <=> D-Fructose 6-phosphate. Reaction R13199 (NQV15_08445), as in step 9 of module M00004.
3. D-Fructose 6-phosphate <=> D-Fructose 1,6-bisphosphate. ATP + D-Fructose 6-phosphate <=> ADP + D-Fructose 1,6-bisphosphate (R00756, EC 2.7.1.11). Catalysed by 6-phosphofructokinase 1: NQV15_17555; ATP-dependent phosphofructokinase / diphosphate-dependent phosphofructokinase: NQV15_06850.
4. D-Fructose 1,6-bisphosphate <=> Glycerone phosphate + D-Glyceraldehyde 3-phosphate (R01068, EC 4.1.2.13). Catalysed by fructose-bisphosphate aldolase, class II: fbaA (NQV15_01565).
5. Glycerone phosphate <=> D-Glyceraldehyde 3-phosphate. D-Glyceraldehyde 3-phosphate <=> Glycerone phosphate (R01015, EC 5.3.1.1). Catalysed by triosephosphate isomerase (TIM): tpiA (NQV15_08410).
6. D-Glyceraldehyde 3-phosphate <=> 3-Phospho-D-glyceroyl phosphate. D-Glyceraldehyde 3-phosphate + Orthophosphate + NAD+ <=> 3-Phospho-D-glyceroyl phosphate + NADH + H+ (R01061, EC 1.2.1.12). Catalysed by glyceraldehyde 3-phosphate dehydrogenase (phosphorylating): gap (NQV15_08400).
7. 3-Phospho-D-glyceroyl phosphate <=> 3-Phospho-D-glycerate. ATP + 3-Phospho-D-glycerate <=> ADP + 3-Phospho-D-glyceroyl phosphate (R01512, EC 2.7.2.3). Catalysed by phosphoglycerate kinase: NQV15_08405.
8. 3-Phospho-D-glycerate <=> 2-Phospho-D-glycerate. 2-Phospho-D-glycerate <=> 3-Phospho-D-glycerate (R01518, EC 5.4.2.11). Catalysed by 2,3-bisphosphoglycerate-dependent phosphoglycerate mutase: NQV15_02485.
9. 2-Phospho-D-glycerate <=> Phosphoenolpyruvate. 2-Phospho-D-glycerate <=> Phosphoenolpyruvate + H2O (R00658, EC 4.2.1.11). Catalysed by enolase 1/2/3: eno (NQV15_03605).
10. Phosphoenolpyruvate <=> Pyruvate. ATP + Pyruvate <=> ADP + Phosphoenolpyruvate (R00200, EC 2.7.1.40). Catalysed by pyruvate kinase: pyk (NQV15_07190).

## Lysine biosynthesis, succinyl-DAP pathway, aspartate => lysine (module M00016, complete in this genome)
1. L-Aspartate <=> 4-Phospho-L-aspartate. ATP + L-Aspartate <=> ADP + 4-Phospho-L-aspartate (R00480, EC 2.7.2.4). Catalysed by aspartate kinase: NQV15_01165.
2. 4-Phospho-L-aspartate <=> L-Aspartate 4-semialdehyde. L-Aspartate 4-semialdehyde + Orthophosphate + NADP+ <=> 4-Phospho-L-aspartate + NADPH + H+ (R02291, EC 1.2.1.11). Catalysed by aspartate-semialdehyde dehydrogenase: NQV15_01170.
3. L-Aspartate 4-semialdehyde <=> (2S,4S)-4-Hydroxy-2,3,4,5-tetrahydrodipicolinate. L-Aspartate 4-semialdehyde + Pyruvate <=> (2S,4S)-4-Hydroxy-2,3,4,5-tetrahydrodipicolinate + H2O (R10147, EC 4.3.3.7). Catalysed by 4-hydroxy-tetrahydrodipicolinate synthase: dapA (NQV15_11335), NQV15_17185.
4. (2S,4S)-4-Hydroxy-2,3,4,5-tetrahydrodipicolinate <=> 2,3,4,5-Tetrahydrodipicolinate. 2,3,4,5-Tetrahydrodipicolinate + NAD+ + H2O <=> (2S,4S)-4-Hydroxy-2,3,4,5-tetrahydrodipicolinate + NADH + H+ (R04198, EC 1.17.1.8). Catalysed by 4-hydroxy-tetrahydrodipicolinate reductase: dapB (NQV15_11390). Alternatively: 2,3,4,5-Tetrahydrodipicolinate + NADP+ + H2O <=> (2S,4S)-4-Hydroxy-2,3,4,5-tetrahydrodipicolinate + NADPH + H+ (R04199, EC 1.17.1.8). Catalysed by 4-hydroxy-tetrahydrodipicolinate reductase: dapB.
5. 2,3,4,5-Tetrahydrodipicolinate <=> N-Succinyl-2-L-amino-6-oxoheptanedioate. Succinyl-CoA + 2,3,4,5-Tetrahydrodipicolinate + H2O <=> CoA + N-Succinyl-2-L-amino-6-oxoheptanedioate (R04365, EC 2.3.1.117). Catalysed by 2,3,4,5-tetrahydropyridine-2,6-dicarboxylate N-succinyltransferase: dapD (NQV15_04365).
6. N-Succinyl-2-L-amino-6-oxoheptanedioate <=> N-Succinyl-LL-2,6-diaminoheptanedioate. N-Succinyl-LL-2,6-diaminoheptanedioate + 2-Oxoglutarate <=> N-Succinyl-2-L-amino-6-oxoheptanedioate + L-Glutamate (R04475, EC 2.6.1.17). Catalysed by acetylornithine/N-succinyldiaminopimelate aminotransferase: NQV15_09875; N-succinyldiaminopimelate aminotransferase: NQV15_01535.
7. N-Succinyl-LL-2,6-diaminoheptanedioate <=> LL-2,6-Diaminoheptanedioate. N-Succinyl-LL-2,6-diaminoheptanedioate + H2O <=> Succinate + LL-2,6-Diaminoheptanedioate (R02734, EC 3.5.1.18). Catalysed by succinyl-diaminopimelate desuccinylase: dapE (NQV15_14070).
8. LL-2,6-Diaminoheptanedioate <=> meso-2,6-Diaminoheptanedioate (R02735, EC 5.1.1.7). Catalysed by diaminopimelate epimerase: dapF (NQV15_11090).
9. meso-2,6-Diaminoheptanedioate <=> L-Lysine. meso-2,6-Diaminoheptanedioate <=> L-Lysine + CO2 (R00451, EC 4.1.1.20). Catalysed by diaminopimelate decarboxylase: lysA (NQV15_13250).

## Gluconeogenesis, oxaloacetate => fructose-6P (module M00003, complete in this genome)
1. Oxaloacetate <=> Phosphoenolpyruvate. GTP + Oxaloacetate <=> GDP + Phosphoenolpyruvate + CO2 (R00431, EC 4.1.1.32). Catalysed by phosphoenolpyruvate carboxykinase (GTP): NQV15_00665, NQV15_00705. Alternatively: ITP + Oxaloacetate <=> IDP + Phosphoenolpyruvate + CO2 (R00726, EC 4.1.1.32). Catalysed by phosphoenolpyruvate carboxykinase (GTP): NQV15_00665, NQV15_00705.
2. Phosphoenolpyruvate <=> 2-Phospho-D-glycerate. Reaction R00658 (eno), as in step 9 of module M00001.
3. 2-Phospho-D-glycerate <=> 3-Phospho-D-glycerate. Reaction R01518 (NQV15_02485), as in step 8 of module M00001.
4. 3-Phospho-D-glycerate <=> 3-Phospho-D-glyceroyl phosphate. Reaction R01512 (NQV15_08405), as in step 7 of module M00001.
5. 3-Phospho-D-glyceroyl phosphate <=> D-Glyceraldehyde 3-phosphate. Reaction R01061 (gap), as in step 6 of module M00001.
6. D-Glyceraldehyde 3-phosphate <=> Glycerone phosphate. Reaction R01015 (tpiA), as in step 5 of module M00001.
7. Glycerone phosphate + D-Glyceraldehyde 3-phosphate <=> D-Fructose 1,6-bisphosphate. Reaction R01068 (fbaA), as in step 4 of module M00001.
8. D-Fructose 1,6-bisphosphate <=> D-Fructose 6-phosphate. D-Fructose 1,6-bisphosphate + H2O <=> D-Fructose 6-phosphate + Orthophosphate (R00762, EC 3.1.3.11). Catalysed by fructose-1,6-bisphosphatase II: glpX (NQV15_04120).

## Methionine biosynthesis, aspartate => homoserine => methionine (module M00017, complete in this genome)
1. L-Aspartate <=> 4-Phospho-L-aspartate. Reaction R00480 (NQV15_01165), as in step 1 of module M00016.
2. 4-Phospho-L-aspartate <=> L-Aspartate 4-semialdehyde. Reaction R02291 (NQV15_01170), as in step 2 of module M00016.
3. L-Aspartate 4-semialdehyde <=> L-Homoserine. L-Homoserine + NAD+ <=> L-Aspartate 4-semialdehyde + NADH + H+ (R01773, EC 1.1.1.3). Catalysed by homoserine dehydrogenase: NQV15_13220. Alternatively: L-Homoserine + NADP+ <=> L-Aspartate 4-semialdehyde + NADPH + H+ (R01775, EC 1.1.1.3). Catalysed by homoserine dehydrogenase: NQV15_13220.
4. L-Homoserine <=> O-Succinyl-L-homoserine. Succinyl-CoA + L-Homoserine <=> CoA + O-Succinyl-L-homoserine (R01777, EC 2.3.1.46). Catalysed by homoserine O-acetyltransferase/O-succinyltransferase: NQV15_17565.
5. O-Succinyl-L-homoserine <=> L-Cystathionine. O-Succinyl-L-homoserine + L-Cysteine <=> L-Cystathionine + Succinate (R03260, EC 2.5.1.48). Catalysed by cystathionine gamma-synthase: NQV15_06020, NQV15_10555.
6. From the product of step 3: L-Homoserine <=> O-Phospho-L-homoserine. ATP + L-Homoserine <=> ADP + O-Phospho-L-homoserine (R01771, EC 2.7.1.39). Catalysed by homoserine kinase: thrB (NQV15_13210).
7. O-Phospho-L-homoserine <=> L-Cystathionine. Reaction R13363. No gene is listed for this step.
8. L-Cystathionine <=> L-Homocysteine. L-Cystathionine + H2O <=> L-Homocysteine + Ammonia + Pyruvate (R01286, EC 4.4.1.13). Catalysed by cysteine-S-conjugate beta-lyase: NQV15_00985.
9. L-Homocysteine <=> L-Methionine. 5-Methyltetrahydrofolate + L-Homocysteine <=> Tetrahydrofolate + L-Methionine (R00946, EC 2.1.1.13). Catalysed by 5-methyltetrahydrofolate--homocysteine methyltransferase: metH (NQV15_09415).

## Heme biosynthesis, bacteria, glutamyl-tRNA => coproporphyrin III => heme (module M00926, complete in this genome)
1. L-Glutamyl-tRNA(Glu) <=> (S)-4-Amino-5-oxopentanoate. L-Glutamyl-tRNA(Glu) + NADPH + H+ <=> (S)-4-Amino-5-oxopentanoate + tRNA(Glu) + NADP+ (R04109, EC 1.2.1.70). Catalysed by glutamyl-tRNA reductase: NQV15_15945.
2. (S)-4-Amino-5-oxopentanoate <=> 5-Aminolevulinate. 5-Aminolevulinate <=> (S)-4-Amino-5-oxopentanoate (R02272, EC 5.4.3.8). Catalysed by glutamate-1-semialdehyde 2,1-aminomutase: NQV15_08130, NQV15_14150, hemL (NQV15_15920).
3. 5-Aminolevulinate <=> Porphobilinogen. 2 5-Aminolevulinate <=> Porphobilinogen + 2 H2O (R00036, EC 4.2.1.24). Catalysed by porphobilinogen synthase: hemB (NQV15_15930).
4. Porphobilinogen <=> Hydroxymethylbilane. 4 Porphobilinogen + H2O <=> Hydroxymethylbilane + 4 Ammonia (R00084, EC 2.5.1.61). Catalysed by hydroxymethylbilane synthase: hemC (NQV15_15940).
5. Hydroxymethylbilane <=> Uroporphyrinogen III. Hydroxymethylbilane <=> Uroporphyrinogen III + H2O (R03165, EC 4.2.1.75). Catalysed by uroporphyrinogen III methyltransferase / synthase: NQV15_15935.
6. Uroporphyrinogen III <=> Coproporphyrinogen III. Uroporphyrinogen III <=> Coproporphyrinogen III + 4 CO2 (R03197, EC 4.1.1.37). Catalysed by uroporphyrinogen decarboxylase: hemE (NQV15_10500).
7. Coproporphyrinogen III <=> Coproporphyrin III. Coproporphyrinogen III + 3 Oxygen <=> Coproporphyrin III + 3 Hydrogen peroxide (R04178, EC 1.3.3.15). Catalysed by protoporphyrinogen/coproporphyrinogen III oxidase: hemG (NQV15_10495).
8. Coproporphyrin III <=> Fe-coproporphyrin III. Fe-coproporphyrin III + 2 H+ <=> Coproporphyrin III + Fe2+ (R11329, EC 4.99.1.9). Catalysed by protoporphyrin/coproporphyrin ferrochelatase: NQV15_07485.
9. Fe-coproporphyrin III <=> Heme. Fe-coproporphyrin III + 2 Hydrogen peroxide <=> Heme + 2 CO2 + 4 H2O (R11522, EC 1.3.98.5). Catalysed by hydrogen peroxide-dependent heme synthase: NQV15_10490.

## Deoxyribonucleotide biosynthesis, ADP/GDP/CDP/UDP => dATP/dGTP/dCTP/dUTP (module M00053, complete in this genome)
1. ADP <=> dADP. dADP + Thioredoxin disulfide + H2O <=> Thioredoxin + ADP (R02017, EC 1.17.4.1). Catalysed by ribonucleoside-diphosphate reductase alpha chain: NQV15_06460, NQV15_10995; ribonucleoside-diphosphate reductase beta chain: NQV15_06465.
2. dADP <=> dATP. ATP + dADP <=> ADP + dATP (R01137, EC 2.7.4.6). Catalysed by nucleoside-diphosphate kinase: ndk (NQV15_05505).
3. New starting compound: GDP <=> dGDP. dGDP + Thioredoxin disulfide + H2O <=> GDP + Thioredoxin (R02019, EC 1.17.4.1). Catalysed by ribonucleoside-diphosphate reductase alpha chain: NQV15_06460, NQV15_10995; ribonucleoside-diphosphate reductase beta chain: NQV15_06465.
4. dGDP <=> dGTP. ATP + dGDP <=> ADP + dGTP (R01857, EC 2.7.4.6). Catalysed by nucleoside-diphosphate kinase: ndk.
5. New starting compound: CDP <=> dCDP. dCDP + Thioredoxin disulfide + H2O <=> Thioredoxin + CDP (R02024, EC 1.17.4.1). Catalysed by ribonucleoside-diphosphate reductase alpha chain: NQV15_06460, NQV15_10995; ribonucleoside-diphosphate reductase beta chain: NQV15_06465.
6. dCDP <=> dCTP. ATP + dCDP <=> ADP + dCTP (R02326, EC 2.7.4.6). Catalysed by nucleoside-diphosphate kinase: ndk.
7. New starting compound: UDP <=> dUDP. dUDP + Thioredoxin disulfide + H2O <=> Thioredoxin + UDP (R02018, EC 1.17.4.1). Catalysed by ribonucleoside-diphosphate reductase alpha chain: NQV15_06460, NQV15_10995; ribonucleoside-diphosphate reductase beta chain: NQV15_06465.
8. dUDP <=> dUTP. ATP + dUDP <=> ADP + dUTP (R02331, EC 2.7.4.6). Catalysed by nucleoside-diphosphate kinase: ndk.

## Siroheme biosynthesis, glutamyl-tRNA => siroheme (module M00846, complete in this genome)
1. L-Glutamyl-tRNA(Glu) <=> (S)-4-Amino-5-oxopentanoate. Reaction R04109 (NQV15_15945), as in step 1 of module M00926.
2. (S)-4-Amino-5-oxopentanoate <=> 5-Aminolevulinate. Reaction R02272 (NQV15_08130, NQV15_14150, hemL), as in step 2 of module M00926.
3. 5-Aminolevulinate <=> Porphobilinogen. Reaction R00036 (hemB), as in step 3 of module M00926.
4. Porphobilinogen <=> Hydroxymethylbilane. Reaction R00084 (hemC), as in step 4 of module M00926.
5. Hydroxymethylbilane <=> Uroporphyrinogen III. Reaction R03165 (NQV15_15935), as in step 5 of module M00926.
6. Uroporphyrinogen III <=> Precorrin 2. 2 S-Adenosyl-L-methionine + Uroporphyrinogen III <=> 2 S-Adenosyl-L-homocysteine + Precorrin 2 (R03194, EC 2.1.1.107). Catalysed by uroporphyrin-III C-methyltransferase / precorrin-2 dehydrogenase / sirohydrochlorin ferrochelatase: cobA (NQV15_09695); uroporphyrinogen III methyltransferase / synthase: NQV15_15935.
7. Precorrin 2 <=> Sirohydrochlorin. Precorrin 2 + NAD+ <=> Sirohydrochlorin + NADH + H+ (R03947, EC 1.3.1.76). Catalysed by uroporphyrin-III C-methyltransferase / precorrin-2 dehydrogenase / sirohydrochlorin ferrochelatase: cobA.
8. Sirohydrochlorin <=> Siroheme. Siroheme + 2 H+ <=> Fe2+ + Sirohydrochlorin (R02864, EC 4.99.1.4). Catalysed by uroporphyrin-III C-methyltransferase / precorrin-2 dehydrogenase / sirohydrochlorin ferrochelatase: cobA.

## Citrate cycle, first carbon oxidation, oxaloacetate => 2-oxoglutarate (module M00010, complete in this genome)
1. Oxaloacetate + Acetyl-CoA <=> Citrate. Citrate + CoA <=> Acetyl-CoA + H2O + Oxaloacetate (R00351, EC 2.3.3.1). Catalysed by citrate synthase: NQV15_02980, NQV15_14930.
2. Citrate <=> Isocitrate. Citrate <=> cis-Aconitate + H2O (R01325, EC 4.2.1.3). Catalysed by aconitate hydratase: NQV15_07825. Then: Isocitrate <=> cis-Aconitate + H2O (R01900, EC 4.2.1.3). Catalysed by aconitate hydratase: NQV15_07825. Alternatively: Citrate <=> Isocitrate (R01324, EC 4.2.1.3). Catalysed by aconitate hydratase: NQV15_07825.
3. Isocitrate <=> 2-Oxoglutarate. Isocitrate + NADP+ <=> Oxalosuccinate + NADPH + H+ (R01899, EC 1.1.1.42). Catalysed by isocitrate dehydrogenase: NQV15_14560. Then: Oxalosuccinate <=> 2-Oxoglutarate + CO2 (R00268, EC 1.1.1.42). Catalysed by isocitrate dehydrogenase: NQV15_14560. Alternatively: Isocitrate + NADP+ <=> 2-Oxoglutarate + CO2 + NADPH + H+ (R00267, EC 1.1.1.42). Catalysed by isocitrate dehydrogenase: NQV15_14560.

## Citrate cycle, second carbon oxidation, 2-oxoglutarate => oxaloacetate (module M00011, complete in this genome)
1. 2-Oxoglutarate + Enzyme N6-(lipoyl)lysine => [Dihydrolipoyllysine-residue succinyltransferase] S-succinyldihydrolipoyllysine. 2-Oxoglutarate + Thiamin diphosphate <=> 3-Carboxy-1-hydroxypropyl-ThPP + CO2 (R00621, EC 1.2.4.2). Catalysed by multifunctional 2-oxoglutarate metabolism enzyme: NQV15_13280. Then: 3-Carboxy-1-hydroxypropyl-ThPP + Enzyme N6-(lipoyl)lysine <=> [Dihydrolipoyllysine-residue succinyltransferase] S-succinyldihydrolipoyllysine + Thiamin diphosphate (R03316, EC 1.2.4.2). Catalysed by multifunctional 2-oxoglutarate metabolism enzyme: NQV15_13280. Alternatively: 2-Oxoglutarate + Enzyme N6-(lipoyl)lysine <=> [Dihydrolipoyllysine-residue succinyltransferase] S-succinyldihydrolipoyllysine + CO2 (R01700, EC 1.2.4.2). Catalysed by multifunctional 2-oxoglutarate metabolism enzyme: NQV15_13280.
2. [Dihydrolipoyllysine-residue succinyltransferase] S-succinyldihydrolipoyllysine => Succinyl-CoA + Enzyme N6-(dihydrolipoyl)lysine. Succinyl-CoA + Enzyme N6-(dihydrolipoyl)lysine <=> CoA + [Dihydrolipoyllysine-residue succinyltransferase] S-succinyldihydrolipoyllysine (R02570, EC 2.3.1.61). Catalysed by multifunctional 2-oxoglutarate metabolism enzyme: NQV15_13280.
3. Enzyme N6-(dihydrolipoyl)lysine <=> Enzyme N6-(lipoyl)lysine. Enzyme N6-(dihydrolipoyl)lysine + NAD+ <=> Enzyme N6-(lipoyl)lysine + NADH + H+ (R07618, EC 1.8.1.4). Catalysed by dihydrolipoyl dehydrogenase: lpdA (NQV15_06665).
4. Succinyl-CoA <=> Succinate. ATP + Succinate + CoA <=> ADP + Orthophosphate + Succinyl-CoA (R00405, EC 6.2.1.5). Catalysed by succinyl-CoA synthetase alpha subunit: sucD (NQV15_14610); succinyl-CoA synthetase beta subunit: sucC (NQV15_14615). Alternatively: Succinyl-CoA + Acetate <=> Acetyl-CoA + Succinate (R10343, EC 2.8.3.18). Catalysed by succinyl-CoA:acetate CoA-transferase: NQV15_06455.
5. Succinate <=> Fumarate. Quinone + Succinate <=> Hydroquinone + Fumarate (R02164, EC 1.3.5.1). Catalysed by succinate dehydrogenase flavoprotein subunit: NQV15_14490; succinate dehydrogenase iron-sulfur subunit: NQV15_14485.
6. Fumarate <=> (S)-Malate. (S)-Malate <=> Fumarate + H2O (R01082, EC 4.2.1.2). Catalysed by fumarate hydratase, class II: NQV15_04075.
7. (S)-Malate <=> Oxaloacetate. (S)-Malate + NAD+ <=> Oxaloacetate + NADH + H+ (R00342, EC 1.1.1.37). Catalysed by malate dehydrogenase: NQV15_14565. Alternatively: (S)-Malate + Quinone <=> Oxaloacetate + Hydroquinone (R00361, EC 1.1.5.4). Catalysed by malate dehydrogenase (quinone): mqo (NQV15_14090).

## UDP-MurNAc biosynthesis, Fru-6P => UDP-MurNAc (module M00995, complete in this genome)
1. D-Fructose 6-phosphate <=> D-Glucosamine 6-phosphate. L-Glutamine + D-Fructose 6-phosphate <=> L-Glutamate + D-Glucosamine 6-phosphate (R00768, EC 2.6.1.16). Catalysed by glutamine---fructose-6-phosphate transaminase (isomerizing): glmS (NQV15_14900).
2. D-Glucosamine 6-phosphate <=> alpha-D-Glucosamine 1-phosphate. alpha-D-Glucosamine 1-phosphate <=> D-Glucosamine 6-phosphate (R02060, EC 5.4.2.10). Catalysed by phosphoglucosamine mutase: glmM (NQV15_14915).
3. alpha-D-Glucosamine 1-phosphate <=> N-Acetyl-alpha-D-glucosamine 1-phosphate. Acetyl-CoA + alpha-D-Glucosamine 1-phosphate <=> CoA + N-Acetyl-alpha-D-glucosamine 1-phosphate (R05332, EC 2.3.1.157). Catalysed by bifunctional UDP-N-acetylglucosamine pyrophosphorylase / glucosamine-1-phosphate N-acetyltransferase: glmU (NQV15_03370).
4. N-Acetyl-alpha-D-glucosamine 1-phosphate <=> UDP-N-acetyl-alpha-D-glucosamine. UTP + N-Acetyl-alpha-D-glucosamine 1-phosphate <=> Diphosphate + UDP-N-acetyl-alpha-D-glucosamine (R00416, EC 2.7.7.23). Catalysed by bifunctional UDP-N-acetylglucosamine pyrophosphorylase / glucosamine-1-phosphate N-acetyltransferase: glmU.
5. UDP-N-acetyl-alpha-D-glucosamine <=> UDP-N-acetyl-3-(1-carboxyvinyl)-D-glucosamine. Phosphoenolpyruvate + UDP-N-acetyl-alpha-D-glucosamine <=> UDP-N-acetyl-3-(1-carboxyvinyl)-D-glucosamine + Orthophosphate (R00660, EC 2.5.1.7). Catalysed by UDP-N-acetylglucosamine 1-carboxyvinyltransferase: NQV15_09555.
6. UDP-N-acetyl-3-(1-carboxyvinyl)-D-glucosamine <=> UDP-N-acetylmuramate. UDP-N-acetylmuramate + NAD+ <=> UDP-N-acetyl-3-(1-carboxyvinyl)-D-glucosamine + NADH + H+ (R03191, EC 1.3.1.98). Catalysed by UDP-N-acetylmuramate dehydrogenase: NQV15_15315. Alternatively: UDP-N-acetylmuramate + NADP+ <=> UDP-N-acetyl-3-(1-carboxyvinyl)-D-glucosamine + NADPH + H+ (R03192, EC 1.3.1.98). Catalysed by UDP-N-acetylmuramate dehydrogenase: NQV15_15315.

## Ornithine biosynthesis, glutamate => ornithine (module M00028, complete in this genome)
1. L-Glutamate <=> N-Acetyl-L-glutamate. Acetyl-CoA + L-Glutamate <=> CoA + N-Acetyl-L-glutamate (R00259, EC 2.3.1.1). Catalysed by glutamate N-acetyltransferase / amino-acid N-acetyltransferase: argJ (NQV15_09885); N-acetylglutamate synthase: NQV15_04340.
2. N-Acetyl-L-glutamate <=> N-Acetyl-L-glutamate 5-phosphate. ATP + N-Acetyl-L-glutamate <=> ADP + N-Acetyl-L-glutamate 5-phosphate (R02649, EC 2.7.2.8). Catalysed by acetylglutamate kinase: argB (NQV15_09880).
3. N-Acetyl-L-glutamate 5-phosphate <=> N-Acetyl-L-glutamate 5-semialdehyde. N-Acetyl-L-glutamate 5-semialdehyde + Orthophosphate + NADP+ <=> N-Acetyl-L-glutamate 5-phosphate + NADPH + H+ (R03443, EC 1.2.1.38). Catalysed by N-acetyl-gamma-glutamyl-phosphate reductase: argC (NQV15_09890).
4. N-Acetyl-L-glutamate 5-semialdehyde <=> N-Acetylornithine. N-Acetylornithine + 2-Oxoglutarate <=> N-Acetyl-L-glutamate 5-semialdehyde + L-Glutamate (R02283, EC 2.6.1.11). Catalysed by acetylornithine/N-succinyldiaminopimelate aminotransferase: NQV15_09875.
5. N-Acetylornithine <=> L-Ornithine. N-Acetylornithine + H2O <=> Acetate + L-Ornithine (R00669, EC 3.5.1.16). Catalysed by acetylornithine deacetylase: NQV15_17455. Alternatively: N-Acetylornithine + L-Glutamate <=> L-Ornithine + N-Acetyl-L-glutamate (R02282, EC 2.3.1.35). Catalysed by glutamate N-acetyltransferase / amino-acid N-acetyltransferase: argJ.

## Pyrimidine deoxyribonucleotide biosynthesis, UDP => dTTP (module M00938, complete in this genome)
1. UDP <=> dUDP. Reaction R02018 (NQV15_06460, NQV15_10995, NQV15_06465), as in step 7 of module M00053.
2. dUDP <=> dUTP. Reaction R02331 (ndk), as in step 8 of module M00053.
3. dUTP <=> dUMP. dUTP + H2O <=> dUMP + Diphosphate (R02100, EC 3.6.1.23). Catalysed by dUTP diphosphatase: dut (NQV15_07510).
4. dUMP <=> dTMP. dUMP + 5,10-Methylenetetrahydrofolate <=> Dihydrofolate + dTMP (R02101, EC 2.1.1.45). Catalysed by thymidylate synthase: NQV15_11365.
5. dTMP <=> dTDP. ATP + dTMP <=> ADP + dTDP (R02094, EC 2.7.4.9). Catalysed by dTMP kinase: tmk (NQV15_01470).
6. dTDP <=> dTTP. ATP + dTDP <=> ADP + dTTP (R02093, EC 2.7.4.6). Catalysed by nucleoside-diphosphate kinase: ndk.

## Ornithine-ammonia cycle (module M00978, complete in this genome)
1. Ammonia <=> L-Glutamine. ATP + L-Glutamate + Ammonia <=> ADP + Orthophosphate + L-Glutamine (R00253, EC 6.3.1.2). Catalysed by glutamine synthetase: NQV15_02025, glnA (NQV15_06370), glnA (NQV15_06600), NQV15_07850.
2. L-Glutamine <=> Carbamoyl phosphate. 2 ATP + L-Glutamine + HCO3- + H2O <=> 2 ADP + Orthophosphate + L-Glutamate + Carbamoyl phosphate (R00575, EC 6.3.5.5). Catalysed by carbamoyl-phosphate synthase large subunit: carB (NQV15_10060); carbamoyl-phosphate synthase small subunit: carA (NQV15_10065).
3. Carbamoyl phosphate <=> L-Citrulline. Carbamoyl phosphate + L-Ornithine <=> Orthophosphate + L-Citrulline (R01398, EC 2.1.3.3). Catalysed by ornithine carbamoyltransferase: argF (NQV15_09180), argF (NQV15_09870).
4. L-Citrulline <=> N-(L-Arginino)succinate. ATP + L-Citrulline + L-Aspartate <=> AMP + Diphosphate + N-(L-Arginino)succinate (R01954, EC 6.3.4.5). Catalysed by argininosuccinate synthase: argG (NQV15_09895).
5. N-(L-Arginino)succinate <=> L-Arginine. N-(L-Arginino)succinate <=> Fumarate + L-Arginine (R01086, EC 4.3.2.1). Catalysed by argininosuccinate lyase: argH (NQV15_09860).
6. L-Arginine <=> CO2 + Ammonia. L-Arginine + 2 H2O <=> L-Ornithine + CO2 + 2 Ammonia (R13308, EC 3.5.3.27). Catalysed by arginine dihydrolase: NQV15_15000.

## Guanine ribonucleotide biosynthesis, IMP => GDP,GTP (module M00050, complete in this genome)
1. IMP <=> Xanthosine 5'-phosphate. IMP + NAD+ + H2O <=> Xanthosine 5'-phosphate + NADH + H+ (R01130, EC 1.1.1.205). Catalysed by IMP dehydrogenase: NQV15_14770, guaB (NQV15_14780).
2. Xanthosine 5'-phosphate <=> GMP. ATP + Xanthosine 5'-phosphate + Ammonia <=> AMP + Diphosphate + GMP (R01230, EC 6.3.5.2). Catalysed by GMP synthase (glutamine-hydrolysing): guaA (NQV15_14730). Alternatively: ATP + Xanthosine 5'-phosphate + L-Glutamine + H2O <=> AMP + Diphosphate + GMP + L-Glutamate (R01231, EC 6.3.5.2). Catalysed by GMP synthase (glutamine-hydrolysing): guaA.
3. GMP <=> GDP. ATP + GMP <=> ADP + GDP (R00332, EC 2.7.4.8). Catalysed by guanylate kinase: gmk (NQV15_10040).
4. GDP <=> GTP. ATP + GDP <=> ADP + GTP (R00330, EC 2.7.4.6). Catalysed by nucleoside-diphosphate kinase: ndk.

## Pyrimidine ribonucleotide biosynthesis, UMP => UDP/UTP,CDP/CTP (module M00052, complete in this genome)
1. UMP <=> UDP. ATP + UMP <=> ADP + UDP (R00158, EC 2.7.4.22). Catalysed by uridylate kinase: pyrH (NQV15_11630).
2. UDP <=> UTP. ATP + UDP <=> ADP + UTP (R00156, EC 2.7.4.6). Catalysed by nucleoside-diphosphate kinase: ndk.
3. UTP <=> CTP. ATP + UTP + Ammonia <=> ADP + Orthophosphate + CTP (R00571, EC 6.3.4.2). Catalysed by CTP synthase: NQV15_12630. Alternatively: ATP + UTP + L-Glutamine + H2O <=> ADP + Orthophosphate + CTP + L-Glutamate (R00573, EC 6.3.4.2). Catalysed by CTP synthase: NQV15_12630.
4. CTP <=> CDP. ATP + CDP <=> ADP + CTP (R00570, EC 2.7.4.6). Catalysed by nucleoside-diphosphate kinase: ndk.

## NAD biosynthesis, aspartate => quinolinate => NAD (module M00115, complete in this genome)
1. L-Aspartate <=> Iminoaspartate. L-Aspartate + Oxygen <=> Iminoaspartate + Hydrogen peroxide (R00481, EC 1.4.3.16). Catalysed by L-aspartate oxidase: nadB (NQV15_12795).
2. Iminoaspartate <=> Quinolinate. Quinolinate + 2 H2O + Orthophosphate <=> Iminoaspartate + Glycerone phosphate (R04292, EC 2.5.1.72). Catalysed by quinolinate synthase: nadA (NQV15_12800).
3. Quinolinate <=> Nicotinate D-ribonucleotide. Nicotinate D-ribonucleotide + Diphosphate + CO2 <=> Quinolinate + 5-Phospho-alpha-D-ribose 1-diphosphate (R03348, EC 2.4.2.19). Catalysed by nicotinate-nucleotide pyrophosphorylase (carboxylating): nadC (NQV15_12790).
4. Nicotinate D-ribonucleotide <=> Deamino-NAD+. ATP + Nicotinate D-ribonucleotide <=> Diphosphate + Deamino-NAD+ (R03005, EC 2.7.7.18). Catalysed by nicotinate-nucleotide adenylyltransferase: nadD (NQV15_05575).
5. Deamino-NAD+ <=> NAD+. ATP + Deamino-NAD+ + L-Glutamine + H2O <=> AMP + Diphosphate + NAD+ + L-Glutamate (R00257, EC 6.3.5.1). Catalysed by NAD+ synthase (glutamine-hydrolysing): NQV15_06360.

## Coenzyme A biosynthesis, pantothenate => CoA (module M00120, complete in this genome)
1. Pantothenate <=> D-4'-Phosphopantothenate. ATP + Pantothenate <=> ADP + D-4'-Phosphopantothenate (R03018, EC 2.7.1.33). Catalysed by type I pantothenate kinase: coaA (NQV15_14905); type III pantothenate kinase: NQV15_16070.
2. D-4'-Phosphopantothenate <=> (R)-4'-Phosphopantothenoyl-L-cysteine. CTP + D-4'-Phosphopantothenate + L-Cysteine <=> CMP + Diphosphate + (R)-4'-Phosphopantothenoyl-L-cysteine (R04231, EC 6.3.2.5). Catalysed by phosphopantothenoylcysteine decarboxylase / phosphopantothenate---cysteine ligase: coaBC (NQV15_10030).
3. (R)-4'-Phosphopantothenoyl-L-cysteine <=> Pantetheine 4'-phosphate. (R)-4'-Phosphopantothenoyl-L-cysteine <=> Pantetheine 4'-phosphate + CO2 (R03269, EC 4.1.1.36). Catalysed by phosphopantothenoylcysteine decarboxylase / phosphopantothenate---cysteine ligase: coaBC.
4. Pantetheine 4'-phosphate <=> Dephospho-CoA. ATP + Pantetheine 4'-phosphate <=> Diphosphate + Dephospho-CoA (R03035, EC 2.7.7.3). Catalysed by pantetheine-phosphate adenylyltransferase: coaD (NQV15_06075).
5. Dephospho-CoA <=> CoA. ATP + Dephospho-CoA <=> ADP + CoA (R00130, EC 2.7.1.24). Catalysed by dephospho-CoA kinase: coaE (NQV15_07360).

## GDP-D-Rha4N biosynthesis, Fru-6P => GDP-D-Rha4N (module M01006, complete in this genome)
1. D-Fructose 6-phosphate <=> D-Mannose 6-phosphate. D-Mannose 6-phosphate <=> D-Fructose 6-phosphate (R00772, EC 5.3.1.8). Catalysed by mannose-6-phosphate isomerase: manA (NQV15_02400).
2. D-Mannose 6-phosphate <=> D-Mannose 1-phosphate (R01818, EC 5.4.2.8). Catalysed by phosphomannomutase: NQV15_04430, NQV15_14305.
3. D-Mannose 1-phosphate <=> GDP-mannose. GTP + D-Mannose 1-phosphate <=> Diphosphate + GDP-mannose (R00885, EC 2.7.7.13). Catalysed by mannose-1-phosphate guanylyltransferase: NQV15_02405, NQV15_07265.
4. GDP-mannose <=> GDP-4-dehydro-6-deoxy-D-mannose. GDP-mannose <=> GDP-4-dehydro-6-deoxy-D-mannose + H2O (R00888, EC 4.2.1.47). Catalysed by GDPmannose 4,6-dehydratase: gmd (NQV15_00560).
5. GDP-4-dehydro-6-deoxy-D-mannose <=> GDP-4-amino-4,6-dideoxy-alpha-D-mannose. GDP-4-amino-4,6-dideoxy-alpha-D-mannose + 2-Oxoglutarate <=> GDP-4-dehydro-6-deoxy-D-mannose + L-Glutamate (R10460, EC 2.6.1.102). Catalysed by perosamine synthetase: NQV15_01095.

## GABA (gamma-Aminobutyrate) shunt (module M00027, complete in this genome)
1. L-Glutamate <=> 4-Aminobutanoate. L-Glutamate <=> 4-Aminobutanoate + CO2 (R00261, EC 4.1.1.15). Catalysed by glutamate decarboxylase: NQV15_09070.
2. 4-Aminobutanoate <=> Succinate semialdehyde. 4-Aminobutanoate + 2-Oxoglutarate <=> Succinate semialdehyde + L-Glutamate (R01648, EC 2.6.1.19). Catalysed by 4-aminobutyrate aminotransferase / (S)-3-amino-2-methylpropionate transaminase / 5-aminovalerate transaminase: gabT (NQV15_00795).
3. Succinate semialdehyde <=> Succinate. Succinate semialdehyde + NAD+ + H2O <=> Succinate + NADH + H+ (R00713, EC 1.2.1.16). Catalysed by succinate-semialdehyde dehydrogenase / glutarate-semialdehyde dehydrogenase: NQV15_00785, NQV15_00790, NQV15_04030, NQV15_14740. Alternatively: Succinate semialdehyde + NADP+ + H2O <=> Succinate + NADPH + H+ (R00714, EC 1.2.1.16, 1.2.1.79). Catalysed by succinate-semialdehyde dehydrogenase / glutarate-semialdehyde dehydrogenase: NQV15_00785, NQV15_00790, NQV15_04030, NQV15_14740.

## Adenine ribonucleotide biosynthesis, IMP => ADP,ATP (module M00049, complete in this genome)
1. IMP <=> N6-(1,2-Dicarboxyethyl)-AMP. GTP + IMP + L-Aspartate <=> GDP + Orthophosphate + N6-(1,2-Dicarboxyethyl)-AMP (R01135, EC 6.3.4.4). Catalysed by adenylosuccinate synthase: NQV15_01590.
2. N6-(1,2-Dicarboxyethyl)-AMP <=> AMP. N6-(1,2-Dicarboxyethyl)-AMP <=> Fumarate + AMP (R01083, EC 4.3.2.2). Catalysed by adenylosuccinate lyase: purB.
3. AMP <=> ADP. ATP + AMP <=> 2 ADP (R00127, EC 2.7.4.3). Catalysed by adenylate kinase: NQV15_08785, NQV15_15020.
4. ADP <=> ATP. ATP + NDP <=> ADP + Nucleoside triphosphate (R00331, EC 2.7.4.6). Catalysed by nucleoside-diphosphate kinase: ndk.

## Glycine cleavage system (module M00621, complete in this genome)
1. Glycine + Lipoylprotein <=> [Protein]-S8-aminomethyldihydrolipoyllysine + CO2 (R03425, EC 1.4.4.2). Catalysed by glycine cleavage system P protein (glycine dehydrogenase): gcvP (NQV15_09755).
2. [Protein]-S8-aminomethyldihydrolipoyllysine + Tetrahydrofolate <=> Dihydrolipoylprotein + 5,10-Methylenetetrahydrofolate + Ammonia (R04125, EC 2.1.2.10). Catalysed by glycine cleavage system T protein (aminomethyltransferase): gcvT (NQV15_06685).
3. Dihydrolipoylprotein <=> Lipoylprotein. Dihydrolipoylprotein + NAD+ <=> Lipoylprotein + NADH + H+ (R03815, EC 1.8.1.4). Catalysed by dihydrolipoyl dehydrogenase: lpdA.
